A KEGG organism pathway
Organism: Azotobacter vinelandii CA (Prokaryotes > Bacteria > other Gammaproteobacteria > Azotobacter)
Genes are placed on KEGG's reference pathway by orthology. The organism may not use every step.

## Interactions and regulation (reference wiring, genes placed by orthology)
- Sulfate/Thiosulfate is linked to the complex of cysA + cysW + cysT + cysP (relation type not given).
- Orthophosphate is linked to the complex of pstB + pstA + pstC + pstS/AvCA_28890 [pstS] (relation type not given).
- Tungstate is linked to AvCA_50710 [tupA] (relation type not given).
- Orthophosphoric monoester is linked to the complex of AvCA_02560 [phnC]/AvCA_17520 [phnC]/AvCA_19780 [phnC] + AvCA_02540 [phnE] group (AvCA_02540 [phnE], AvCA_17510 [phnE], AvCA_19760 [phnE], AvCA_19770 [phnE]) + AvCA_02550 [phnD]/AvCA_17530 [phnD]/AvCA_19790 [phnD] (relation type not given).
- Lipopolysaccharide is linked to the complex of AvCA_15970 [wzt] + AvCA_15960 [wzm] (relation type not given).
- Alkanesulfonate is linked to the complex of ssuB group (ssuB, AvCA_08090 [ssuB], AvCA_21610 [ssuB], AvCA_21980 [ssuB], AvCA_22550 [ssuB], AvCA_29410 [ssuB], AvCA_30910 [ssuB], AvCA_31130 [ssuB]) + ssuC group (ssuC, AvCA_08100 [ssuC], AvCA_21600 [ssuC], AvCA_21990 [ssuC], AvCA_22520 [ssuC], AvCA_22530 [ssuC], AvCA_29400 [ssuC], AvCA_30900 [ssuC], AvCA_31120 [ssuC]) + asfC group (asfC, ssuA, AvCA_03760 [ssuA], AvCA_08130 [ssuA], AvCA_08170 [ssuA], AvCA_21640 [ssuA], AvCA_21720 [ssuA], AvCA_21970 [ssuA], AvCA_22420 [ssuA], AvCA_22500 [ssuA], AvCA_29390 [ssuA], AvCA_30880 [ssuA], AvCA_30920 [ssuA], AvCA_31110 [ssuA], AvCA_31360 [ssuA], AvCA_31380 [ssuA], AvCA_31390 [ssuA], AvCA_31400 [ssuA], AvCA_31680 [ssuA], AvCA_40070 [ssuA]) (relation type not given).
- L-Glutamate/L-Aspartate is linked to the complex of AvCA_07290 [gltL] + AvCA_07310 [gltJ] + AvCA_07300 [gltK] + AvCA_07320 [gltI] (relation type not given).
- Fe3+ is linked to the complex of AvCA_14020 [afuC]/AvCA_21300 [afuC] + AvCA_21310 [afuB]/AvCA_47290 [afuB] + AvCA_21350 [afuA]/AvCA_47300 [afuA] (relation type not given).
- Molybdate is linked to the complex of modC1 group (modC1, AvCA_01280 [modC], AvCA_01580 [modC], AvCA_50700 [modC]) + modB1/AvCA_01290 [modB]/AvCA_50720 [modB] + modA2/modA1/modA3 (relation type not given).
- Lipoprotein is linked to the complex of lolD + lolC/lolE (relation type not given).
- Putrescine is linked to the complex of potI + potG + potF + potH (relation type not given).
- Lipopolysaccharide is linked to the complex of lptB + lptG/AvCA_44340 [lptG] + lptF/AvCA_44330 [lptF] (relation type not given).
- Heme is linked to the complex of ccmA + ccmB + ccmC (relation type not given).
- Maltose/Maltodextrin is linked to mtlK (relation type not given).
- Galactose oligosaccharide/Cyclomaltodextrin/Maltodextrin is linked to mtlK (relation type not given).
- L-Valine/L-Leucine/L-Isoleucine is linked to the complex of AvCA_19610 [livF]/AvCA_26090 [livF]/AvCA_43710 [livF] + livG group (livG, AvCA_26100 [livG], AvCA_43540 [livG], AvCA_43780 [livG]) + livM group (livM, AvCA_26110 [livM], AvCA_43520 [livM], AvCA_43760 [livM]) + livH group (livH, AvCA_19640 [livH], AvCA_26120 [livH], AvCA_43530 [livH]) + AvCA_19650 [livK] group (AvCA_19650 [livK], AvCA_26140 [livK], AvCA_43510 [livK], AvCA_43720 [livK], AvCA_43730 [livK], AvCA_43750 [livK]) (relation type not given).
- Mannitol/D-Sorbitol is linked to the complex of mtlK + mtlG + mtlF + mtlE (relation type not given).
- D-Methionine is linked to the complex of AvCA_31520 [metN] + AvCA_31530 [metI] + AvCA_31510 [metQ] (relation type not given).
- Dipeptide/Heme/5-Aminolevulinate is linked to the complex of AvCA_12480 [dppF] + AvCA_12490 [dppD] + AvCA_12500 [dppC] + AvCA_12510 [dppB] + AvCA_12520 [dppA]/AvCA_48060 [dppA] (relation type not given).
- alpha,alpha-Trehalose/Maltose is linked to mtlK (relation type not given).
- Phospholipid is linked to the complex of AvCA_04770 [mlaF]/AvCA_12850 [mlaF] + AvCA_04780 [mlaE]/AvCA_12860 [mlaE] + AvCA_12880 [mlaC] + AvCA_04760 [mlaD]/AvCA_12870 [mlaD] + AvCA_12890 [mlaB] (relation type not given).
- Vitamin B12 is linked to AvCA_06810 [btuF] (relation type not given).
- Fe(III)hydroxamate is linked to the complex of fhuD + fhuB + fhuC (relation type not given).
- D-Glucose/D-Mannose is linked to AvCA_29280 [gtsA] (relation type not given).
- Zinc cation is linked to the complex of AvCA_00850 [znuC] + AvCA_00860 [znuB] + AvCA_00830 [znuA] (relation type not given).
- AI-2/D-Ribose/D-Xylose is linked to the complex of AvCA_43610 [rbsA] + AvCA_43590 [rbsC]/AvCA_43600 [rbsC] + AvCA_04030 [rbsB] group (AvCA_04030 [rbsB], AvCA_37920 [rbsB], AvCA_43620 [rbsB], AvCA_43630 [rbsB], AvCA_49230 [rbsB], AvCA_51630 [rbsB]) (relation type not given).
- Xylitol is linked to the complex of AvCA_22100 [xltA] + AvCA_22090 [xltB] + AvCA_22080 [xltC] (relation type not given).
- myo-Inositol is linked to the complex of AvCA_50310 [inositol transport system ATP-binding protein] + AvCA_50300 [inositol transport system permease protein] + AvCA_26220 [inositol transport system substrate-binding protein] group (AvCA_26220 [inositol transport system substrate-binding protein], AvCA_50130 [inositol transport system substrate-binding protein], AvCA_50140 [inositol transport system substrate-binding protein], AvCA_50320 [inositol transport system substrate-binding protein]) (relation type not given).

## Genes
- cysP (AvCA_30540): Sulfate ABC transporter-binding component-CysP-like protein [K02048]
- AvCA_31720: Sulfate-binding precursor protein [K23163]
- cysT (AvCA_31730): sulfate ABC transporter, permease protein CysT [K02046]
- cysW (AvCA_31740): sulfate ABC transporter, permease protein CysW [K02047]
- cysA (AvCA_31750): sulfate ABC transporter [K02045; EC 7.3.2.3]
- AvCA_50710: ABC type tungstate transporter, permease component [K05772]
- AvCA_03760: ABC transporter, substrate-binding protein, aliphatic sulfonate [K15553]
- AvCA_08130: ABC transporter, sulfate ester binding protein [K15553]
- AvCA_08170: sulfate ester transport system substrate-binding protein [K15553]
- AvCA_21640: nitrate/sulfonate/bicarbonate ABC transporter, substrate binding protein family 3 [K15553]
- AvCA_21720: ABC transporter, aliphatic sulfonate binding protein [K15553]
- asfC (AvCA_21910): ABC transporter, substrate-binding protein, aliphatic sulfonate [K15553]
- AvCA_21970: ABC transporter, taurine periplasmic binding protein [K15553]
- AvCA_22420: ABC nitrate/sulfonate/bicarbonate family transporter protein [K15553]
- AvCA_22500: ABC nitrate/sulfonate/bicarbonate family transporter protein [K15553]
- AvCA_29390: ABC-type nitrate/sulfonate/bicarbonate transport system,substrate binding component [K15553]
- ssuA (AvCA_30510): ABC transporter periplasmic aliphatic sulfonate-binding protein [K15553]
- AvCA_30880: ABC transporter, periplasmic substrate-binding protein [K15553]
- AvCA_30920: ABC transporter, periplasmic binding protein [K15553]
- AvCA_31110: ABC transporter substrate binding protein [K15553]
- AvCA_31360: ABC transporter periplasmic aliphatic sulfonate-binding protein [K15553]
- AvCA_31380: ABC nitrate/sulfonate/bicarbonate family transporter, periplasmic ligand binding protein [K15553]
- AvCA_31390: ABC nitrate/sulfonate/bicarbonate family transporter, periplasmic ligand binding protein [K15553]
- AvCA_31400: ABC nitrate/sulfonate/bicarbonate family transporter, periplasmic ligand binding protein [K15553]
- AvCA_31680: ABC transporter, aliphatic sulfonate substrate-binding protein [K15553]
- AvCA_40070: periplasmic sulfonate-binding protein of ABC transporter [K15553]
- AvCA_08100: ABC transporter, permease component [K15554]
- AvCA_21600: aliphatic sulfonates ABC transporter, inner membrane component [K15554]
- AvCA_21990: ABC transporter, inner membrane permease component [K15554]
- AvCA_22520: ABC transporter inner-membrane protein [K15554]
- AvCA_22530: ABC transporter inner-membrane protein [K15554]
- AvCA_29400: ABC-type nitrate/sulfonate/bicarbonate transport system, permease component [K15554]
- ssuC (AvCA_30490): aliphatic sulfonate ABC transporter permease protein [K15554]
- AvCA_30900: ABC transporter, permease protein [K15554]
- AvCA_31120: ABC transporter permease protein [K15554]
- AvCA_08090: ABC transporter, ATP-binding component [K15555; EC 7.6.2.14]
- AvCA_21610: aliphatic sulfonates ABC transporter, ATP binding component [K15555; EC 7.6.2.14]
- AvCA_21980: ABC transporter, ATP binding component [K15555; EC 7.6.2.14]
- AvCA_22550: ABC transporter ATP-binding protein [K15555; EC 7.6.2.14]
- AvCA_29410: ABC transporter, ATP binding component [K15555; EC 7.6.2.14]
- ssuB (AvCA_30480): aliphatic sulfonates transport ATP-binding subunit [K15555; EC 7.6.2.14]
- AvCA_30910: ABC transporter, ATP-binding protein [K15555; EC 7.6.2.14]
- AvCA_31130: ABC transporter ATP binding protein [K15555; EC 7.6.2.14]
- modA2 (AvCA_01300): periplasmic molybdate-binding protein, ModA2 [K02020]
- modA1 (AvCA_50670): molybdenum transporter, periplasmic molybdate-binding protein [K02020]
- modA3 (AvCA_50730): molybdate ABC transporter, periplasmic molybdate-binding protein [K02020]
- AvCA_01290: ABC transporter, membrane spanning protein [K02018]
- modB1 (AvCA_50660): Mo transporter membrane protein, ModB1 [K02018]
- AvCA_50720: ABC transporter, permease protein [K02018]
- AvCA_01280: ABC transporter, membrane spanning protein [K02017; EC 7.3.2.5]
- AvCA_01580: ABC transporter, ATP-binding protein [K02017; EC 7.3.2.5]
- modC1 (AvCA_50650): Mo transporter, inner membrane ATP-binding component, ModC1 [K02017; EC 7.3.2.5]
- AvCA_50700: ABC transporter ATP binding component [K02017; EC 7.3.2.5]
- AvCA_21350: ABC-type Fe3+ transport system, substrate binding component [K02012]
- AvCA_47300: iron ABC transporter, periplasmic iron-binding protein [K02012]
- AvCA_21310: ABC transporter, permease component [K02011]
- AvCA_47290: iron ABC transporter, permease protein [K02011]
- AvCA_14020: ABC transporter, ATP binding component [K02010; EC 7.2.2.7]
- AvCA_21300: ABC transporter, ATP binding component [K02010; EC 7.2.2.7]
- potF (AvCA_48760): Polyamine transporter periplasmic protein PotF [K11073]
- potI (AvCA_48730): polyamine transport protein PotI [K11074]
- potH (AvCA_48740): Polyamine transport protein PotH [K11075]
- potG (AvCA_48750): polyamine ABC transporter ATP-binding subunit, PotG subunit [K11076; EC 7.6.2.16]
- mtlK (AvCA_27370): ATP-binding protein of mannitol ABC transporter [K10111; EC 7.5.2.-]
- mtlE (AvCA_27400): periplasmic mannitol-binding protein of mannitol ABC transporter [K10227]
- mtlF (AvCA_27390): mannitol ABC transporter permease protein [K10228]
- mtlG (AvCA_27380): mannitol ABC transporter permease protein [K10229]
- AvCA_12880: organic solvent tolerance ABC efflux transporter, auxiliary component [K07323]
- AvCA_04760: MCE domain protein [K02067]
- AvCA_12870: organic solvent tolerance ABC efflux transporter, substrate binding protein [K02067]
- AvCA_04780: ABC transporter protein [K02066]
- AvCA_12860: organic solvent tolerance ABC efflux transporter, permease component [K02066]
- AvCA_12890: STAS family protein [K07122]
- AvCA_04770: ABC transporter, ATP binding component [K02065]
- AvCA_12850: organic solvent tolerance ABC efflux transporter, ATP binding component [K02065]
- AvCA_29280: sugar ABC transport system, periplasmic substrate-binding protein [K17315]
- AvCA_04030: periplasmic sugar binding protein [K10439]
- AvCA_37920: periplasmic sugar-binding protein [K10439]
- AvCA_43620: ribose ABC transporter [K10439]
- AvCA_43630: periplasmic sugar binding protein [K10439]
- AvCA_49230: Periplasmic binding protein/LacI transcriptional regulator [K10439]
- AvCA_51630: periplasmic sugar-binding protein [K10439]
- AvCA_43590: inner-membrane translocator [K10440]
- AvCA_43600: AraH family inner-membrane translocator [K10440]
- AvCA_43610: ABC transporter [K10441; EC 7.5.2.7]
- AvCA_22080: periplasmic sugar-binding protein [K17205]
- AvCA_22090: inner-membrane translocator [K17206]
- AvCA_22100: ABC transporter protein [K17207]
- AvCA_26220: Periplasmic binding protein/LacI transcriptional regulator protein [K17213]
- AvCA_50130: Periplasmic substrate-binding protein of sugar ABC transporter [K17213]
- AvCA_50140: Periplasmic substrate-binding protein of sugar ABC transporter [K17213]
- AvCA_50320: ABC transporter substrate binding protein [K17213]
- AvCA_50300: ABC transporter permease [K17214]
- AvCA_50310: ABC transporter ATP-binding protein [K17215]
- AvCA_28890: periplasmic phosphate binding protein [K02040]
- pstS (AvCA_48600): Phosphate-binding protein PstS [K02040]
- pstC (AvCA_48590): Phosphate ABC-transporter, permease protein PstC [K02037]
- pstA (AvCA_48580): phosphate ABC transporter, permease protein PstA [K02038]
- pstB (AvCA_48570): phosphate transporter ATP-binding protein [K02036; EC 7.3.2.1]
- AvCA_02550: phosphonate transport system substrate-binding protein [K02044]
- AvCA_17530: Phosphonate ABC transporter, periplasmic phosphate-binding protein [K02044]
- AvCA_19790: Phosphonate ABC transporter, substrate-binding protein [K02044]
- AvCA_02540: phosphonate transport system inner membrane component [K02042]
- AvCA_17510: Phosphonate transport systems inner membrane component [K02042]
- AvCA_19760: phosphonate ABC transporter, permease component [K02042]
- AvCA_19770: phosphonate ABC transporter, permease component [K02042]
- AvCA_02560: ABC transporter [K02041; EC 7.3.2.2]
- AvCA_17520: ABC transporter [K02041; EC 7.3.2.2]
- AvCA_19780: Phosphonate ABC transporter, ATP binding component [K02041; EC 7.3.2.2]
- AvCA_07320: amino acid ABC transporter, perplasmic binding protein [K10001]
- AvCA_07300: amino acid ABC transporter, permease protein [K10002]
- AvCA_07310: Amino acid ABC transporter, permease protein [K10003]
- AvCA_07290: amino acid ABC transporter, ATP binding component [K10004; EC 7.4.2.1]
- AvCA_19650: high affinity branched chain amino acid ABC transporter, amino acid binding protein [K01999]
- AvCA_26140: ABC trasporter substrate binding protein [K01999]
- AvCA_43510: hypothetical protein [K01999]
- AvCA_43720: hypothetical protein [K01999]
- AvCA_43730: hypothetical protein [K01999]
- AvCA_43750: hypothetical protein [K01999]
- AvCA_19640: high affinity branched chain amino acid ABC transporter, permease component [K01997]
- AvCA_26120: ABC-transporter permease protein [K01997]
- AvCA_43530: amino acid ABC transporter-like protein [K01997]
- livH (AvCA_43770): inner-membrane translocator [K01997]
- livM (AvCA_19630): leucine/isoleucine/valine transporter permease subunit [K01998]
- AvCA_26110: ABC-transporter permease protein [K01998]
- AvCA_43520: amino acid ABC transporter-like protein [K01998]
- AvCA_43760: LivM family inner-membrane translocator [K01998]
- livG (AvCA_19620): leucine/isoleucine/valine transporter ATP-binding subunit [K01995]
- AvCA_26100: ABC-transporter ATP-binding protein [K01995]
- AvCA_43540: ABC transporter, ATP binding component [K01995]
- AvCA_43780: ABC transporter, LivG family [K01995]
- AvCA_19610: high affinity branched chain amino acid ABC transporter, ATP binding component [K01996]
- AvCA_26090: ABC transporter, ATP-binding protein [K01996]
- AvCA_43710: ABC transporter, LivF family [K01996]
- AvCA_31510: NLPA lipoprotein [K02073]
- AvCA_31530: transmembrane ABC transporter protein [K02072]
- AvCA_31520: ABC transporter, ATP-binding component [K02071]
- AvCA_12520: dipeptide ABC transporter, periplasmic substrate-binding component [K12368]
- AvCA_48060: extracellular solute-binding protein [K12368]
- AvCA_12510: dipeptide ABC transporter, inner membrane permease component [K12369]
- AvCA_12500: dipeptide ABC transporter, inner membrane permease component [K12370]
- AvCA_12490: Oligopeptide/dipeptide ABC transporter, ATP-binding component [K12371]
- AvCA_12480: Oligopeptide/dipeptide ABC transporter, ATP-binding component [K12372]
- AvCA_29640: oligopeptide ABC transporter, periplasmic substrate binding protein [K13893]
- AvCA_29650: oligopeptide ABC transporter, periplasmic substrate binding protein [K13893]
- AvCA_29660: oligopeptide ABC transporter, inner membrane permease component [K13894]
- AvCA_29670: oligopeptide ABC transporter, inner membrane permease component [K13895]
- AvCA_29680: ABC transporter, ATP binding component [K13896]
- fhuD (AvCA_50340): iron(III)-siderophore-binding periplasmic protein [K23227]
- fhuB (AvCA_50350): iron-hydroxamate transporter permease subunit [K23228]
- fhuC (AvCA_50330): iron(III)-siderophore ABC transporter ATP-binding protein [K10829; EC 7.2.2.16]
- AvCA_06810: Periplasmic binding protein [K06858]
- AvCA_00830: ABC transporter, periplasmic binding protein [K09815]
- AvCA_00860: zinc ABC transporter, permease protein [K09816]
- AvCA_00850: zinc ABC transporter, ATP binding protein [K09817; EC 7.2.2.20]
- AvCA_15960: ABC-2 transporter, permease component [K09690]
- AvCA_15970: ABC transporter, ATP binding component [K09691; EC 7.5.2.14]
- lolC (AvCA_14690): Lipoprotein releasing system, transmembrane protein [K09808]
- lolE (AvCA_14710): Lipoprotein releasing system, permease protein [K09808]
- lolD (AvCA_14700): lipoprotein-releasing ABC transporter [K09810; EC 7.6.2.-]
- ccmD (AvCA_30420): Cytochrome c-type biogenesis protein [K02196]
- ccmC (AvCA_30430): cytochrome c-type biogenesis protein [K02195]
- ccmB (AvCA_30440): Cytochrome c-type biogenesis protein CcmB [K02194]
- ccmA (AvCA_30450): cytochrome c biogenesis protein CcmA [K02193; EC 7.6.2.5]
- lptF (AvCA_11670): permease YjgP/YjgQ family [K07091]
- AvCA_44330: permease YjgP/YjgQ family [K07091]
- lptG (AvCA_11680): permease YjgP/YjgQ family [K11720]
- AvCA_44340: permease YjgP/YjgQ family [K11720]
- lptB (AvCA_12800): LPS transport protein LptB [K06861; EC 7.5.2.5]
- ftsX (AvCA_48080): Cell division protein FtsX [K09811]
- ftsE (AvCA_48090): Cell-division ATP-binding protein FtsE [K09812]
- msbA (AvCA_44710): Lipid A export ATP-binding/permease protein MsbA [K11085; EC 7.5.2.6]
- AvCA_19150: ABC transporter, composite transmembrane permease and ATP binding components [K24821]
- eexD (AvCA_16240): Type I secretion system ATPase [K12536]
- pvdE (AvCA_26810): pyoverdine synthetase E, pdvE [K06160]
- AvCA_07140: ABC-type transport system permease and ATPase component [K02471]

Name of this pathway: ABC transporters - Azotobacter vinelandii CA
KEGG pathway avl02010
Class: Environmental Information Processing > Membrane transport
